One subsystem of output (mishakula-group/BioEMMA_article), a genome-scale metabolic model of an organism or community that the file does not name: 3 reactions and 8 genes.

1. 3-oxoadipate:NAD+ oxidoreductase, EC 1.3.1.32
   H+ + NADH + Maleylacetate => NAD + 3-Oxoadipate  (cytosol)
   Genes: BJKHBEAE_00715 or BJKHBEAE_02900 or BJKHBEAE_02964 or BJKHBEAE_03328 or BJKHBEAE_03393 or BJKHBEAE_03969 or BJKHBEAE_04001 or BJKHBEAE_04169

2. 3-oxoadipate:NADP+ oxidoreductase, EC 1.3.1.32
   H+ + NADPH + Maleylacetate => NADP + 3-Oxoadipate  (cytosol)
   Genes: BJKHBEAE_00715 or BJKHBEAE_02900 or BJKHBEAE_02964 or BJKHBEAE_03328 or BJKHBEAE_03393 or BJKHBEAE_03969 or BJKHBEAE_04001 or BJKHBEAE_04169

3. maleylacetate reductase, EC 1.3.1.32
   H+ + NADH + 5-Methylmaleylacetate => NAD + 2-Methyl-3-oxoadipate  (cytosol)
   Genes: BJKHBEAE_00715 or BJKHBEAE_02900 or BJKHBEAE_02964 or BJKHBEAE_03328 or BJKHBEAE_03393 or BJKHBEAE_03969 or BJKHBEAE_04001 or BJKHBEAE_04169

Genes: BJKHBEAE_00715, BJKHBEAE_02900, BJKHBEAE_02964, BJKHBEAE_03328, BJKHBEAE_03393, BJKHBEAE_03969, BJKHBEAE_04001, BJKHBEAE_04169

Subsystem: 4-sulfocatechol degradation